A KEGG organism pathway
Organism: Colwellia sp. PAMC 20917 (Prokaryotes > Bacteria > other Gammaproteobacteria > Colwellia) (part 2 of 2)
Genes are placed on KEGG's reference pathway by orthology. The organism may not use every step.

[Reaction sequence 12]
1. GTP => (8S)-3',8-Cyclo-7,8-dihydroguanosine 5'-triphosphate. GTP + S-Adenosyl-L-methionine + Reduced acceptor <=> (8S)-3',8-Cyclo-7,8-dihydroguanosine 5'-triphosphate + 5'-Deoxyadenosine + L-Methionine + Acceptor (R09394, EC 4.1.99.22). Catalysed by GTP 3',8-cyclase: moaA (A3Q34_07680).
2. (8S)-3',8-Cyclo-7,8-dihydroguanosine 5'-triphosphate => Precursor Z. (8S)-3',8-Cyclo-7,8-dihydroguanosine 5'-triphosphate + H2O <=> Precursor Z + Diphosphate (R11372, EC 4.6.1.17). Catalysed by cyclic pyranopterin monophosphate synthase: moaC (A3Q34_07665).
3. Precursor Z => Molybdopterin. Precursor Z + 2 Thiocarboxy-[sulfur-carrier protein] <=> Molybdopterin + 2 Sulfur-carrier protein (R09395, EC 2.8.1.12). Catalysed by molybdopterin synthase catalytic subunit: A3Q34_07655.
4. Molybdopterin => Adenylated molybdopterin. ATP + Molybdopterin <=> Diphosphate + Adenylated molybdopterin (R09726, EC 2.7.7.75). Catalysed by molybdopterin adenylyltransferase: A3Q34_07670.
5. Adenylated molybdopterin => Molybdoenzyme molybdenum cofactor. Adenylated molybdopterin + Molybdate <=> Molybdoenzyme molybdenum cofactor + AMP + H2O (R09735, EC 2.10.1.1). Catalysed by molybdopterin molybdotransferase: A3Q34_07685.

[Reaction sequence 13]
1. IMP => N6-(1,2-Dicarboxyethyl)-AMP. GTP + IMP + L-Aspartate <=> GDP + Orthophosphate + N6-(1,2-Dicarboxyethyl)-AMP (R01135, EC 6.3.4.4). Catalysed by adenylosuccinate synthase: A3Q34_09215.
2. N6-(1,2-Dicarboxyethyl)-AMP => AMP. N6-(1,2-Dicarboxyethyl)-AMP <=> Fumarate + AMP (R01083, EC 4.3.2.2). Catalysed by adenylosuccinate lyase: A3Q34_01310.
3. AMP => ADP. ATP + AMP <=> 2 ADP (R00127, EC 2.7.4.3). Catalysed by adenylate kinase: A3Q34_15760.
4. ADP => ATP. ATP + NDP <=> ADP + Nucleoside triphosphate (R00331, EC 2.7.4.6). Catalysed by nucleoside-diphosphate kinase: A3Q34_07565.

[Reaction sequence 14]
1. Octanoyl-[acp] => [Lipoyl-carrier protein E2]-N6-octanoyl-L-lysine. Octanoyl-[acp] + Lipoyl-carrier protein E2 <=> [Lipoyl-carrier protein E2]-N6-octanoyl-L-lysine + Acyl-carrier protein (R12427, EC 2.3.1.181). Catalysed by lipoyl(octanoyl) transferase: A3Q34_15100.
2. [Lipoyl-carrier protein E2]-N6-octanoyl-L-lysine => Enzyme N6-(dihydrolipoyl)lysine. [Lipoyl-carrier protein E2]-N6-octanoyl-L-lysine + [Fe-S] cluster scaffold protein carrying a [4Fe-4S]2+ cluster + 2 S-Adenosyl-L-methionine + 2 Reduced [2Fe-2S] ferredoxin + 8 H+ <=> Enzyme N6-(dihydrolipoyl)lysine + [Fe-S] cluster scaffold protein + 2 Hydrogen sulfide + 4 Fe2+ + 2 L-Methionine + 2 5'-Deoxyadenosine + 2 Oxidized [2Fe-2S] ferredoxin (R12423, EC 2.8.1.8). Catalysed by lipoyl synthase: A3Q34_15095.
3. From the substrate of step 1: Octanoyl-[acp] => [Glycine cleavage system H]-N6-octanoyl-L-lysine. Octanoyl-[acp] + Glycine cleavage system H <=> [Glycine cleavage system H]-N6-octanoyl-L-lysine + Acyl-carrier protein (R12428, EC 2.3.1.181). Catalysed by lipoyl(octanoyl) transferase: A3Q34_15100.
4. [Glycine cleavage system H]-N6-octanoyl-L-lysine => Dihydrolipoylprotein. [Glycine cleavage system H]-N6-octanoyl-L-lysine + [Fe-S] cluster scaffold protein carrying a [4Fe-4S]2+ cluster + 2 S-Adenosyl-L-methionine + 2 Reduced [2Fe-2S] ferredoxin + 8 H+ <=> Dihydrolipoylprotein + [Fe-S] cluster scaffold protein + 2 Hydrogen sulfide + 4 Fe2+ + 2 L-Methionine + 2 5'-Deoxyadenosine + 2 Oxidized [2Fe-2S] ferredoxin (R12424, EC 2.8.1.8). Catalysed by lipoyl synthase: A3Q34_15095.

[Reaction sequence 15]
1. L-Glutamate => gamma-L-Glutamyl-L-cysteine. ATP + L-Glutamate + L-Cysteine <=> ADP + Orthophosphate + gamma-L-Glutamyl-L-cysteine (R00894, EC 6.3.2.2). Catalysed by glutamate---cysteine ligase: A3Q34_13790.
2. gamma-L-Glutamyl-L-cysteine => Glutathione. ATP + gamma-L-Glutamyl-L-cysteine + Glycine <=> ADP + Orthophosphate + Glutathione (R00497, EC 6.3.2.3). Catalysed by glutathione synthase: A3Q34_04410.

[Reaction sequence 16 (genes listed for only part of it)]
1. Malonyl-[acyl-carrier protein] => Malonyl-[acp] methyl ester. S-Adenosyl-L-methionine + Malonyl-[acyl-carrier protein] <=> S-Adenosyl-L-homocysteine + Malonyl-[acp] methyl ester (R09543, EC 2.1.1.197). Catalysed by malonyl-CoA O-methyltransferase: A3Q34_00375.
2. Malonyl-[acp] methyl ester => 3-Ketoglutaryl-[acp] methyl ester. Malonyl-[acp] methyl ester + Malonyl-[acyl-carrier protein] <=> 3-Ketoglutaryl-[acp] methyl ester + CO2 + Acyl-carrier protein (R10115, EC 2.3.1.179, 2.3.1.41). Catalysed by 3-oxoacyl-[acyl-carrier-protein] synthase I: A3Q34_04620; 3-oxoacyl-[acyl-carrier-protein] synthase II: A3Q34_17450.
3. 3-Ketoglutaryl-[acp] methyl ester => 3-Hydroxyglutaryl-[acp] methyl ester. 3-Ketoglutaryl-[acp] methyl ester + NADPH + H+ <=> 3-Hydroxyglutaryl-[acp] methyl ester + NADP+ (R10116, EC 1.1.1.100). Catalysed by 3-oxoacyl-[acyl-carrier protein] reductase: A3Q34_02630, fabG (A3Q34_16650), fabG (A3Q34_17440), A3Q34_17730.
4. 3-Hydroxyglutaryl-[acp] methyl ester => Enoylglutaryl-[acp] methyl ester. 3-Hydroxyglutaryl-[acp] methyl ester <=> Enoylglutaryl-[acp] methyl ester + H2O (R10117, EC 4.2.1.59). Catalysed by 3-hydroxyacyl-[acyl-carrier-protein] dehydratase: A3Q34_03275.
5. Enoylglutaryl-[acp] methyl ester => Glutaryl-[acp] methyl ester. Reaction R10118. No gene is listed for this step.
6. Glutaryl-[acp] methyl ester => 3-Ketopimeloyl-[acp] methyl ester. Glutaryl-[acp] methyl ester + Malonyl-[acyl-carrier protein] <=> 3-Ketopimeloyl-[acp] methyl ester + CO2 + Acyl-carrier protein (R10119, EC 2.3.1.179, 2.3.1.41). Catalysed by 3-oxoacyl-[acyl-carrier-protein] synthase I: A3Q34_04620; 3-oxoacyl-[acyl-carrier-protein] synthase II: A3Q34_17450.
7. 3-Ketopimeloyl-[acp] methyl ester => 3-Hydroxypimeloyl-[acp] methyl ester. 3-Ketopimeloyl-[acp] methyl ester + NADPH + H+ <=> 3-Hydroxypimeloyl-[acp] methyl ester + NADP+ (R10120, EC 1.1.1.100). Catalysed by 3-oxoacyl-[acyl-carrier protein] reductase: A3Q34_02630, fabG, A3Q34_17730.
8. 3-Hydroxypimeloyl-[acp] methyl ester => Enoylpimeloyl-[acp] methyl ester. 3-Hydroxypimeloyl-[acp] methyl ester <=> Enoylpimeloyl-[acp] methyl ester + H2O (R10121, EC 4.2.1.59). Catalysed by 3-hydroxyacyl-[acyl-carrier-protein] dehydratase: A3Q34_03275.
9. Enoylpimeloyl-[acp] methyl ester => Pimeloyl-[acyl-carrier protein] methyl ester. Reaction R10122. No gene is listed for this step.
10. Pimeloyl-[acyl-carrier protein] methyl ester => Pimeloyl-[acyl-carrier protein]. Pimeloyl-[acyl-carrier protein] methyl ester + H2O <=> Pimeloyl-[acyl-carrier protein] + Methanol (R09725, EC 3.1.1.85). Catalysed by pimeloyl-[acyl-carrier protein] methyl ester esterase: A3Q34_11520.

[Reaction sequence 17 (genes listed for only part of it)]
1. Sulfur-carrier protein => Adenylyl-[sulfur-carrier protein]. Sulfur-carrier protein + ATP <=> Adenylyl-[sulfur-carrier protein] + Diphosphate (R07459, EC 2.7.7.73). Catalysed by sulfur carrier protein ThiS adenylyltransferase: A3Q34_07635.
2. Adenylyl-[sulfur-carrier protein] => Thiocarboxy-[sulfur-carrier protein]. [Enzyme]-S-sulfanylcysteine + Adenylyl-[sulfur-carrier protein] + Reduced acceptor <=> AMP + Thiocarboxy-[sulfur-carrier protein] + [Enzyme]-cysteine + Acceptor (R07461, EC 2.8.1.4). Catalysed by tRNA uracil 4-sulfurtransferase: A3Q34_13755.
3. New starting compound: Glycine => Iminoglycine. Glycine + Oxygen <=> Iminoglycine + Hydrogen peroxide (R07463, EC 1.4.3.19). Catalysed by glycine oxidase: A3Q34_11250.
4. 1-Deoxy-D-xylulose 5-phosphate + Iminoglycine + Thiocarboxy-[sulfur-carrier protein] => 2-[(2R,5Z)-2-Carboxy-4-methylthiazol-5(2H)-ylidene]ethyl phosphate. 1-Deoxy-D-xylulose 5-phosphate + Iminoglycine + Thiocarboxy-[sulfur-carrier protein] <=> 2-[(2R,5Z)-2-Carboxy-4-methylthiazol-5(2H)-ylidene]ethyl phosphate + Sulfur-carrier protein + 2 H2O (R10247, EC 2.8.1.10). Catalysed by thiazole synthase: A3Q34_11240.
5. 2-[(2R,5Z)-2-Carboxy-4-methylthiazol-5(2H)-ylidene]ethyl phosphate => 2-(2-Carboxy-4-methylthiazol-5-yl)ethyl phosphate. Reaction R09977. No gene is listed for this step.
6. New starting compound: Aminoimidazole ribotide => 4-Amino-2-methyl-5-(phosphooxymethyl)pyrimidine. Aminoimidazole ribotide + S-Adenosyl-L-methionine <=> 4-Amino-2-methyl-5-(phosphooxymethyl)pyrimidine + 5'-Deoxyadenosine + L-Methionine + Formate + CO (R03472, EC 4.1.99.17). Catalysed by phosphomethylpyrimidine synthase: A3Q34_11255.
7. 4-Amino-2-methyl-5-(phosphooxymethyl)pyrimidine => 4-Amino-5-hydroxymethyl-2-methylpyrimidine diphosphate. ATP + 4-Amino-2-methyl-5-(phosphooxymethyl)pyrimidine <=> ADP + 4-Amino-5-hydroxymethyl-2-methylpyrimidine diphosphate (R04509, EC 2.7.4.7). Catalysed by hydroxymethylpyrimidine kinase / phosphomethylpyrimidine kinase / thiamine-phosphate diphosphorylase: A3Q34_11235.
8. 4-Amino-5-hydroxymethyl-2-methylpyrimidine diphosphate + 2-(2-Carboxy-4-methylthiazol-5-yl)ethyl phosphate => Thiamin monophosphate. 4-Amino-5-hydroxymethyl-2-methylpyrimidine diphosphate + 2-(2-Carboxy-4-methylthiazol-5-yl)ethyl phosphate <=> Thiamin monophosphate + Diphosphate + CO2 (R10712, EC 2.5.1.3). Catalysed by hydroxymethylpyrimidine kinase / phosphomethylpyrimidine kinase / thiamine-phosphate diphosphorylase: A3Q34_11235.
9. Thiamin monophosphate => Thiamin diphosphate. ATP + Thiamin monophosphate <=> ADP + Thiamin diphosphate (R00617, EC 2.7.4.16). Catalysed by thiamine-monophosphate kinase: A3Q34_06390.

[Reaction sequence 18 (genes listed for only part of it)]
1. L-Tryptophan => L-Formylkynurenine. L-Tryptophan + Oxygen <=> L-Formylkynurenine (R00678, EC 1.13.11.11). Catalysed by tryptophan 2,3-dioxygenase: A3Q34_02670.
2. L-Formylkynurenine => L-Kynurenine. Reaction R01959. No gene is listed for this step.
3. L-Kynurenine => 3-Hydroxy-L-kynurenine. L-Kynurenine + Oxygen + NADPH + H+ <=> 3-Hydroxy-L-kynurenine + NADP+ + H2O (R01960, EC 1.14.13.9). Catalysed by kynurenine 3-monooxygenase: A3Q34_02665.
4. 3-Hydroxy-L-kynurenine => 3-Hydroxyanthranilate. 3-Hydroxy-L-kynurenine + H2O <=> 3-Hydroxyanthranilate + L-Alanine (R02668, EC 3.7.1.3). Catalysed by kynureninase: A3Q34_02660.
5. 3-Hydroxyanthranilate => 2-Amino-3-carboxymuconate semialdehyde. 3-Hydroxyanthranilate + Oxygen <=> 2-Amino-3-carboxymuconate semialdehyde (R02665, EC 1.13.11.6). Catalysed by 3-hydroxyanthranilate 3,4-dioxygenase: A3Q34_02645.
6. 2-Amino-3-carboxymuconate semialdehyde => Quinolinate. Quinolinate + H2O <=> 2-Amino-3-carboxymuconate semialdehyde (R04293). Non-enzymatic.
7. Quinolinate => Nicotinate D-ribonucleotide. Reaction R03348 (A3Q34_07270), as in step 3 of reaction sequence 9.
8. Nicotinate D-ribonucleotide => Deamino-NAD+. Reaction R03005 (A3Q34_15140), as in step 4 of reaction sequence 9.
9. Deamino-NAD+ => NAD+. Reaction R00189 (nadE), as in step 5 of reaction sequence 9.

[Reaction sequence 19]
1. L-Glutamine => Carbamoyl phosphate. 2 ATP + L-Glutamine + HCO3- + H2O <=> 2 ADP + Orthophosphate + L-Glutamate + Carbamoyl phosphate (R00575, EC 6.3.5.5). Catalysed by carbamoyl-phosphate synthase large subunit: carB (A3Q34_17355); carbamoyl-phosphate synthase small subunit: A3Q34_17350.
2. Carbamoyl phosphate => N-Carbamoyl-L-aspartate. Carbamoyl phosphate + L-Aspartate <=> Orthophosphate + N-Carbamoyl-L-aspartate (R01397, EC 2.1.3.2). Catalysed by aspartate carbamoyltransferase catalytic subunit: A3Q34_11735.
3. N-Carbamoyl-L-aspartate => (S)-Dihydroorotate. (S)-Dihydroorotate + H2O <=> N-Carbamoyl-L-aspartate (R01993, EC 3.5.2.3). Catalysed by dihydroorotase: A3Q34_00510.
4. (S)-Dihydroorotate => Orotate. (S)-Dihydroorotate + Quinone <=> Orotate + Hydroquinone (R01868, EC 1.3.5.2). Catalysed by dihydroorotate dehydrogenase: A3Q34_17975.
5. Orotate + 5-Phospho-alpha-D-ribose 1-diphosphate => Orotidine 5'-phosphate. Orotidine 5'-phosphate + Diphosphate <=> Orotate + 5-Phospho-alpha-D-ribose 1-diphosphate (R01870, EC 2.4.2.10). Catalysed by orotate phosphoribosyltransferase: pyrE (A3Q34_11535).
6. Orotidine 5'-phosphate => UMP. Orotidine 5'-phosphate <=> UMP + CO2 (R00965, EC 4.1.1.23). Catalysed by orotidine-5'-phosphate decarboxylase: A3Q34_02020.

[Reaction sequence 20 (genes listed for only part of it)]
1. L-Valine <=> 3-Methyl-2-oxobutanoic acid. L-Valine + 2-Oxoglutarate <=> 3-Methyl-2-oxobutanoic acid + L-Glutamate (R01214, EC 2.6.1.42). Catalysed by branched-chain amino acid aminotransferase: A3Q34_10865.
2. 3-Methyl-2-oxobutanoic acid => 2-Dehydropantoate. 5,10-Methylenetetrahydrofolate + 3-Methyl-2-oxobutanoic acid + H2O <=> Tetrahydrofolate + 2-Dehydropantoate (R01226, EC 2.1.2.11). Catalysed by 3-methyl-2-oxobutanoate hydroxymethyltransferase: panB (A3Q34_11675).
3. 2-Dehydropantoate => (R)-Pantoate. (R)-Pantoate + NADP+ <=> 2-Dehydropantoate + NADPH + H+ (R02472, EC 1.1.1.169). Catalysed by 2-dehydropantoate 2-reductase: A3Q34_13760.
4. New starting compound: L-Aspartate => beta-Alanine. Reaction R00489. No gene is listed for this step.
5. (R)-Pantoate + beta-Alanine => Pantothenate. ATP + (R)-Pantoate + beta-Alanine <=> AMP + Diphosphate + Pantothenate (R02473, EC 6.3.2.1). Catalysed by pantoate--beta-alanine ligase: A3Q34_11670.

[Reaction sequence 21 (genes listed for only part of it)]
1. Tetrahydrofolate => 5,10-Methylenetetrahydrofolate. 5,10-Methylenetetrahydrofolate + Glycine + H2O <=> Tetrahydrofolate + L-Serine (R00945, EC 2.1.2.1). Catalysed by glycine hydroxymethyltransferase: glyA (A3Q34_13690).
2. 5,10-Methylenetetrahydrofolate <=> 5,10-Methenyltetrahydrofolate. 5,10-Methylenetetrahydrofolate + NADP+ <=> 5,10-Methenyltetrahydrofolate + NADPH (R01220, EC 1.5.1.5). Catalysed by methylenetetrahydrofolate dehydrogenase (NADP+) / methenyltetrahydrofolate cyclohydrolase: A3Q34_02995, A3Q34_03960.
3. 5,10-Methenyltetrahydrofolate <=> 10-Formyltetrahydrofolate. 5,10-Methenyltetrahydrofolate + H2O <=> 10-Formyltetrahydrofolate + H+ (R01655, EC 3.5.4.9). Catalysed by methylenetetrahydrofolate dehydrogenase (NADP+) / methenyltetrahydrofolate cyclohydrolase: A3Q34_02995, A3Q34_03960.
4. 10-Formyltetrahydrofolate => Tetrahydrofolate. Reaction R00943. No gene is listed for this step.

[Further reactions]
  1,4-Dihydroxy-2-naphthoate + all-trans-Polyprenyl diphosphate => Demethylmenaquinol. all-trans-Polyprenyl diphosphate + 1,4-Dihydroxy-2-naphthoate <=> Demethylmenaquinol + Diphosphate + CO2 (R10757, EC 2.5.1.74). Catalysed by 1,4-dihydroxy-2-naphthoate polyprenyltransferase: A3Q34_01920, A3Q34_05270.
  Demethylmenaquinol => Menaquinol. Demethylmenaquinol + S-Adenosyl-L-methionine <=> Menaquinol + S-Adenosyl-L-homocysteine (R09736, EC 2.1.1.163). Catalysed by demethylmenaquinone methyltransferase / 2-methoxy-6-polyprenyl-1,4-benzoquinol methylase: ubiE.
  Coproporphyrin III => Fe-coproporphyrin III. Fe-coproporphyrin III + 2 H+ <=> Coproporphyrin III + Fe2+ (R11329, EC 4.99.1.9). Catalysed by protoporphyrin/coproporphyrin ferrochelatase: hemH.
  D-Glucose 1-phosphate => UDP-glucose. UTP + D-Glucose 1-phosphate <=> Diphosphate + UDP-glucose (R00289, EC 2.7.7.9). Catalysed by UTP--glucose-1-phosphate uridylyltransferase: A3Q34_06040.
  UDP-glucose => UDP-glucuronate. UDP-glucose + H2O + 2 NAD+ <=> UDP-glucuronate + 2 NADH + 2 H+ (R00286, EC 1.1.1.22). Catalysed by UDPglucose 6-dehydrogenase: A3Q34_09425.
  Thiamin monophosphate => Thiamine. Thiamin monophosphate + H2O <=> Thiamine + Orthophosphate (R02135, EC 3.1.3.1). Catalysed by alkaline phosphatase: A3Q34_00390, A3Q34_19275.
  3-Aminopropanal => beta-Alanine. 3-Aminopropanal + NAD+ + H2O <=> beta-Alanine + NADH + H+ (R00904, EC 1.2.1.3). Catalysed by aldehyde dehydrogenase (NAD+): A3Q34_02425, A3Q34_17635.
  8-Amino-7-(carboxyamino)nonanoate => Dethiobiotin. 8-Amino-7-(carboxyamino)nonanoate + ATP <=> Dethiobiotin + ADP + Orthophosphate (R12934, EC 6.3.3.3). Catalysed by dethiobiotin synthetase: A3Q34_00380.
  Chorismate => 4-Amino-4-deoxychorismate. Chorismate + L-Glutamine <=> 4-Amino-4-deoxychorismate + L-Glutamate (R01716, EC 2.6.1.85). Catalysed by para-aminobenzoate synthetase component II: A3Q34_12775; para-aminobenzoate synthetase component I: pabB (A3Q34_03180).
  4-Amino-4-deoxychorismate => 4-Aminobenzoate. 4-Amino-4-deoxychorismate <=> 4-Aminobenzoate + Pyruvate (R05553, EC 4.1.3.38). Catalysed by 4-amino-4-deoxychorismate lyase: A3Q34_17455.
  Phylloquinone => Phylloquinol. Phylloquinone + NADH + H+ <=> Phylloquinol + NAD+ (R03816, EC 1.6.5.2). Catalysed by NAD(P)H dehydrogenase (quinone): A3Q34_16455.
  Heme => Heme O. Heme + H2O + trans,trans-Farnesyl diphosphate <=> Heme O + Diphosphate (R07411, EC 2.5.1.141). Catalysed by heme o synthase: A3Q34_11480.
  Heme O => Heme A. Heme O + H2O + 2 Acceptor <=> Heme A + 2 Reduced acceptor (R07412, EC 1.17.99.9). Catalysed by heme a synthase: A3Q34_11475.
  GTP => 7,8-Dihydroneopterin 3'-triphosphate. GTP + H2O <=> 7,8-Dihydroneopterin 3'-triphosphate + Formate (R00424, EC 3.5.4.16). Catalysed by GTP cyclohydrolase IA: A3Q34_04765; GTP cyclohydrolase IB: A3Q34_11590.
  7,8-Dihydroneopterin 3'-triphosphate => 6-Pyruvoyltetrahydropterin. 7,8-Dihydroneopterin 3'-triphosphate <=> 6-Pyruvoyltetrahydropterin + Triphosphate (R04286, EC 4.2.3.12). Catalysed by 6-pyruvoyltetrahydropterin/6-carboxytetrahydropterin synthase: A3Q34_04780.
  4-Methyl-5-(2-phosphooxyethyl)thiazole + 4-Amino-5-hydroxymethyl-2-methylpyrimidine diphosphate => Thiamin monophosphate. 4-Amino-5-hydroxymethyl-2-methylpyrimidine diphosphate + 4-Methyl-5-(2-phosphooxyethyl)thiazole <=> Diphosphate + Thiamin monophosphate (R03223, EC 2.5.1.3). Catalysed by hydroxymethylpyrimidine kinase / phosphomethylpyrimidine kinase / thiamine-phosphate diphosphorylase: A3Q34_11235.
  Menaquinone => Menaquinol. Menaquinone + H+ + NADH <=> Menaquinol + NAD+ (R02964, EC 1.6.5.2). Catalysed by NAD(P)H dehydrogenase (quinone): A3Q34_16455.
  NAD+ => NADP+. ATP + NAD+ <=> ADP + NADP+ (R00104, EC 2.7.1.23). Catalysed by NAD+ kinase: ppnK (A3Q34_04725).
  Dihydrofolate <=> Folate. Dihydrofolate + NAD+ <=> Folate + NADH + H+ (R02235, EC 1.5.1.3). Catalysed by dihydrofolate reductase: A3Q34_12990.
  Folate => Tetrahydrofolate. Tetrahydrofolate + 2 NAD+ <=> Folate + 2 NADH + 2 H+ (R00937, EC 1.5.1.3). Catalysed by dihydrofolate reductase: A3Q34_12990.
  Tetrahydrofolate <=> THF-L-glutamate. ATP + Tetrahydrofolate + L-Glutamate <=> ADP + Orthophosphate + THF-L-glutamate (R00942, EC 6.3.2.17). Catalysed by dihydrofolate synthase / folylpolyglutamate synthase: A3Q34_04585.
  Folate => Tetrahydrofolate. Tetrahydrofolate + 2 NADP+ <=> Folate + 2 NADPH + 2 H+ (R00940, EC 1.5.1.3). Catalysed by dihydrofolate reductase: A3Q34_12990.
  Dihydrofolate <=> Folate. Dihydrofolate + NADP+ <=> Folate + NADPH + H+ (R02236, EC 1.5.1.3). Catalysed by dihydrofolate reductase: A3Q34_12990.
  4-Amino-5-hydroxymethyl-2-methylpyrimidine => 4-Amino-2-methyl-5-(phosphooxymethyl)pyrimidine. ATP + 4-Amino-5-hydroxymethyl-2-methylpyrimidine <=> ADP + 4-Amino-2-methyl-5-(phosphooxymethyl)pyrimidine (R03471, EC 2.7.1.49). Catalysed by hydroxymethylpyrimidine kinase / phosphomethylpyrimidine kinase / thiamine-phosphate diphosphorylase: A3Q34_11235.
  Enzyme N6-(dihydrolipoyl)lysine <=> Enzyme N6-(lipoyl)lysine. Enzyme N6-(dihydrolipoyl)lysine + NAD+ <=> Enzyme N6-(lipoyl)lysine + NADH + H+ (R07618, EC 1.8.1.4). Catalysed by dihydrolipoyl dehydrogenase: A3Q34_13390.
  L-Methionine => S-Adenosyl-L-methionine. Orthophosphate + Diphosphate + S-Adenosyl-L-methionine <=> ATP + L-Methionine + H2O (R00177, EC 2.5.1.6). Catalysed by S-adenosylmethionine synthetase: A3Q34_04395.
  Cob(I)alamin => Cobamide coenzyme. ATP + Cob(I)alamin <=> Triphosphate + Cobamide coenzyme (R01492, EC 2.5.1.17). Catalysed by cob(I)alamin adenosyltransferase: A3Q34_14775, A3Q34_15060.
  3-(4-Hydroxyphenyl)pyruvate => Homogentisate. 3-(4-Hydroxyphenyl)pyruvate + Oxygen <=> Homogentisate + CO2 (R02521, EC 1.13.11.27). Catalysed by 4-hydroxyphenylpyruvate dioxygenase: A3Q34_15175.
  L-Cysteine => [Enzyme]-S-sulfanylcysteine. [Enzyme]-cysteine + L-Cysteine <=> [Enzyme]-S-sulfanylcysteine + L-Alanine (R07460, EC 2.8.1.7). Catalysed by cysteine desulfurase: A3Q34_15025.
  7,8-Dihydrobiopterin => Tetrahydrobiopterin. Tetrahydrobiopterin + NADP+ <=> 7,8-Dihydrobiopterin + NADPH + H+ (R11765, EC 1.5.1.3). Catalysed by dihydrofolate reductase: A3Q34_12990.
  THF-polyglutamate <=> THF-polyglutamate. ATP + THF-polyglutamate(n) + L-Glutamate <=> ADP + Orthophosphate + THF-polyglutamate(n+1) (R04241, EC 6.3.2.17). Catalysed by dihydrofolate synthase / folylpolyglutamate synthase: A3Q34_04585.

Name of this pathway: Biosynthesis of cofactors - Colwellia sp. PAMC 20917
KEGG pathway coz01240

[Modules complete in this genome]
  Riboflavin biosynthesis, plants and bacteria, GTP => riboflavin/FMN/FAD (M00125)
  Tetrahydrofolate biosynthesis, GTP => THF (M00126)
  Adenine ribonucleotide biosynthesis, IMP => ADP,ATP (M00049)
  Pyrimidine ribonucleotide biosynthesis, UMP => UDP/UTP,CDP/CTP (M00052)
  NAD biosynthesis, aspartate => quinolinate => NAD (M00115)
  Ubiquinone biosynthesis, prokaryotes, chorismate (+ polyprenyl-PP) => ubiquinol (M00117)
  Glutathione biosynthesis, glutamate => glutathione (M00118)
  Coenzyme A biosynthesis, pantothenate => CoA (M00120)
  Heme biosynthesis, plants and bacteria, glutamate => heme (M00121)
  Cobalamin biosynthesis, cobyrinate a,c-diamide => cobalamin (M00122)
  Biotin biosynthesis, pimeloyl-ACP/CoA => biotin (M00123)
  Pyridoxal phosphate biosynthesis, erythrose-4P => pyridoxal-P (M00124)
  Siroheme biosynthesis, glutamyl-tRNA => siroheme (M00846)
  Lipoic acid biosynthesis, plants and bacteria, octanoyl-ACP => dihydrolipoyl-E2/H (M00881)
  Molybdenum cofactor biosynthesis, GTP => molybdenum cofactor (M00880)
